De Novo Triacylglycerol Biosynthesis TG(18:0/15:0/18:1(9Z)) (SMP0152186, PW153855)

Organism: Bos taurus
Category: Metabolite Pathway / Metabolic
Propagated by homology from SMP0018270

Summary
A triglyceride (TG, triacylglycerol, TAG, or triacylglyceride) is an ester derived from glycerol and three fatty acids. Triglycerides are the main constituents of body fat in humans and other animals, as well as vegetable fat. They are also present in the blood to enable the bidirectional transference of adipose fat and blood glucose from the liver, and are a major component of human skin oils. (Wikipedia) De novo biosynthesis of triglycerides is also known as the phosphatidic acid pathway, and it is mainly associated with the liver and adipose tissue. All membrane-localized enzymes are coloured dark green in the image. First, dihydroxyacetone phosphate (or glycerone phosphate) from glycolysis is used by the cytosolic enzyme glycerol-3-phosphate dehydrogenase [NAD(+)] to synthesize sn-glycerol 3-phosphate. Second, the mitochondrial outer membrane enzyme glycerol-3-phosphate acyltransferase esterifies an acyl-group to the sn-1 position of sn-glycerol 3-phosphate to form 1-acyl-sn-glycerol 3-phosphate (lysophosphatidic acid or LPA). The next three steps are localized to the endoplasmic reticulum membrane. The enzyme 1-acyl-sn-glycerol-3-phosphate acyltransferase converts LPA into phosphatidic acid (1,2-diacyl-sn-glycerol 3-phosphate) by esterifying an acyl-group to the sn-2 position of the glycerol backbone. Next, magnesium-dependent phosphatidate phosphatase catalyzes the conversion of phosphatidic acid into diacylglycerol. Last, the enzyme diacylglycerol O-acyltransferase synthesizes triacylglycerol from diacylglycerol and a fatty acyl-CoA.

Proteins
Glycerol-3-phosphate dehydrogenase [NAD(+)], cytoplasmic (GPD1, Q5EA88)

Metabolites
Coenzyme A; DG(18:0/15:0/0:0); Dihydroxyacetone phosphate; Glycerol 3-phosphate; Hydrogen Ion; LysoPA(18:0/0:0); NAD; NADH; Oleoyl-CoA; PA(18:0/15:0); Pentadecanoyl-CoA; Phosphate; Stearoyl-CoA; TG(18:0/15:0/18:1(9Z)); Water

Reactions among these elements
1. Dihydroxyacetone phosphate + NADH => Glycerol 3-phosphate + NAD; catalyst: Glycerol-3-phosphate dehydrogenase [NAD(+)], cytoplasmic (GPD1)
2. Stearoyl-CoA + Glycerol 3-phosphate => Coenzyme A + LysoPA(18:0/0:0); catalyst: Glycerol-3-phosphate acyltransferase (GNPAT), glycerol-3-phosphate acyltransferase
3. LysoPA(18:0/0:0) + Pentadecanoyl-CoA => Coenzyme A + PA(18:0/15:0); catalyst: 1-Acyl-sn-glycerol-3-phosphate acyltransferase
4. PA(18:0/15:0) + Water => DG(18:0/15:0/0:0) + Phosphate; catalyst: Phosphatidate phosphatase
5. DG(18:0/15:0/0:0) + Oleoyl-CoA => TG(18:0/15:0/18:1(9Z)) + Coenzyme A; catalyst: Diacylglycerol O-acyltransferase

References
PMID 16305752, PMID 16276094, PMID 11860120, PMID 19393038, PMID 11827942, PMID 12077321